One subsystem of TRUNC_100 (petemeng/metagenomics-best-practices), a genome-scale metabolic model of an organism or community that the file does not name: 10 reactions and 7 genes.

1. pyruvate:NAD+ 2-oxidoreductase (CoA-acetylating), EC 1.2.1.104
   Pyruvate + NAD + CoA -> CO2 + NADH + Acetyl-CoA  (cytosol)
   Genes: TRUNC_100__k141_31077_37

2. glycine synthase, EC 1.4.4.2
   NAD + Glycine + Tetrahydrofolate -> CO2 + NH3 + NADH + 5-10-Methylenetetrahydrofolate  (cytosol)
   Genes: TRUNC_100__k141_21507_101

3. Dihydrolipoamide:NAD+ oxidoreductase, EC 1.8.1.4
   NAD + Dihydrolipoamide <-> H+ + NADH + Lipoamide  (cytosol)
   Genes: TRUNC_100__k141_22112_46 or TRUNC_100__k141_38696_35

4. 2-oxoadipate dehydrogenase complex, EC 1.2.4.2
   H+ + NAD + CoA + 2-Oxoadipate -> CO2 + NADH + Glutaryl-CoA  (cytosol)
   Genes: TRUNC_100__k141_22112_46 or TRUNC_100__k141_3299_29 or TRUNC_100__k141_3299_30 or TRUNC_100__k141_38696_35

5. S-Aminomethyldihydrolipoylprotein:(6S)-tetrahydrofolate aminomethyltransferase (ammonia-forming), EC 2.1.2.10
   H2O + 5-10-Methenyltetrahydrofolate <-> H+ + 5-Formyltetrahydrofolate  (cytosol)
   Genes: TRUNC_100__k141_21507_103

6. 2-Oxoglutarate dehydrogenase complex, EC 1.2.4.2
   NAD + CoA + 2-Oxoglutarate -> CO2 + NADH + Succinyl-CoA  (cytosol)
   Genes: TRUNC_100__k141_22112_46 or TRUNC_100__k141_3299_29 or TRUNC_100__k141_3299_30 or TRUNC_100__k141_38696_35

7. enzyme N6-(dihydrolipoyl)lysine:NAD+ oxidoreductase, EC 1.8.1.4
   NAD + Dihydrolipoamide-E <-> H+ + NADH + Enzyme N6-(lipoyl)lysine  (cytosol)
   Genes: TRUNC_100__k141_22112_46 or TRUNC_100__k141_38696_35

8. glycine:lipoylprotein oxidoreductase (decarboxylating and acceptor-aminomethylating), EC 1.4.4.2
   H+ + Glycine + Lipoylprotein <-> CO2 + S-Aminomethyldihydrolipoylprotein  (cytosol)
   Genes: TRUNC_100__k141_21507_101

9. S-aminomethyldihydrolipoylprotein:(6S)-tetrahydrofolate aminomethyltransferase (ammonia-forming), EC 2.1.2.10
   Tetrahydrofolate + S-Aminomethyldihydrolipoylprotein -> NH3 + 5-10-Methylenetetrahydrofolate + Dihydrolipolprotein  (cytosol)
   Genes: TRUNC_100__k141_21507_103

10. dihydrolipoylprotein:NAD+ oxidoreductase, EC 1.8.1.4
   NAD + Dihydrolipolprotein <-> H+ + NADH + Lipoylprotein  (cytosol)
   Genes: TRUNC_100__k141_22112_46 or TRUNC_100__k141_38696_35

Subsystem: glycine cleavage